Pantothenate and CoA biosynthesis in Homo sapiens
Subsystem of blankName (saracardoso/Metabolic_Models), a genome-scale metabolic model of Homo sapiens. It holds 19 reactions and 15 genes.

reaction | equation | compartment | EC | gene rule | PMID
MAR04715 | ATP + pantetheine -> ADP + H+ + phosphopantetheine | mitochondria | 2.7.1.33, 2.7.1.34 | PANK3 or PANK2 or PANK1 or PANK4 | 13163064, 15105273, 15659606 Closed in the default model.
MAR04734 | ATP + H+ + phosphopantetheine -> dephospho-CoA + PPi | mitochondria | 2.7.7.3 | COASY | 11923312, 11994049, 13163064, 15893380
MAR04058 | ATP + dephospho-CoA -> ADP + CoA + H+ | mitochondria | 2.7.1.24 | COASY | 11923312, 11994049, 13163064, 15893380
MAR04731 | (R)-4-phosphopantothenoyl-cysteine + ADP + H+ <-> ATP + N-pantothenoylcysteine | mitochondria | 2.7.1.33 | PANK3 or PANK2 or PANK1 or PANK4 | 10625688, 13630913, 15105273, 15659606, 16040613
MAR04733 | (R)-4-phosphopantothenoyl-cysteine + H+ -> CO2 + phosphopantetheine | mitochondria | 4.1.1.36 | PPCDC | 11923312, 13630913, 15893380, 4459135, 6061681
MAR07731 | CoA + H2O -> dephospho-CoA + Pi | lysosome | 3.1.3.2 | ACP2 | -
MAR03871 | ATP + dephospho-CoA -> ADP + CoA + H+ | cytosol | 2.7.1.24 | COASY | 11923312, 11994049, 13163064, 15893380
MAR04498 | [ACP] + H2O -> apo-[ACP] + H+ + phosphopantetheine | cytosol | 3.1.4.14 | - | 220505, 5671058
MAR04500 | apo-[ACP] + CoA -> [ACP] + H+ + PAP | cytosol | 2.7.8.- | AASDHPPT | 12815048, 4561013
MAR04727 | ATP + H+ + phosphopantetheine <-> dephospho-CoA + PPi | cytosol | 2.7.7.3 | COASY | 11923312, 11994049, 13163064, 15893380
MAR04732 | dephospho-CoA + H2O -> AMP + 2 H+ + phosphopantetheine | cytosol | 3.6.1.9 | ENPP3 or ENPP1 | 11579996, 11946484 Closed in the default model.
MAR08792 | H2O + phosphopantetheine -> pantetheine + Pi | cytosol | - | - | - Closed in the default model.
MAR04714 | ATP + pantetheine -> ADP + H+ + phosphopantetheine | cytosol | 2.7.1.33, 2.7.1.34 | PANK3 or PANK2 or PANK1 or PANK4 | 13163064, 15105273, 15659606 Closed in the default model.
MAR04717 | H2O + pantetheine <-> cysteamine + pantothenate | cytosol | 3.5.1.92 | VNN1 or VNN2 | 13163064
MAR04718 | ATP + pantothenate -> ADP + D-4-phosphopantothenate + H+ | cytosol | 2.7.1.33 | PANK3 or PANK2 or PANK1 or PANK4 | 10625688, 11923312, 13630913, 15105273, 15659606, 15893380, 16040613, 17242360, 2995137, 2999132, 4337331, 7084227
MAR04723 | CTP + cysteine + D-4-phosphopantothenate -> (R)-4-phosphopantothenoyl-cysteine + CMP + H+ + PPi | cytosol | 6.3.2.5 | PPCS | 11923312, 12906824, 15893380
MAR04725 | (R)-4-phosphopantothenoyl-cysteine + H+ -> CO2 + phosphopantetheine | cytosol | 4.1.1.36 | PPCDC | 11923312, 13630913, 15893380, 4459135, 6061681
MAR04730 | (R)-4-phosphopantothenoyl-cysteine + ADP + H+ <-> ATP + N-pantothenoylcysteine | cytosol | 2.7.1.33 | PANK3 or PANK2 or PANK1 or PANK4 | 10625688, 13630913, 15105273, 15659606, 16040613
MAR04716 | H+ + N-pantothenoylcysteine -> CO2 + pantetheine | cytosol | 4.1.1.30 | GCDH or SYCE2 | 13163064

Genes: COASY, AASDHPPT, PANK3, PANK2, PANK1, PANK4, GCDH, SYCE2, VNN1, VNN2, PPCS, PPCDC, ENPP3, ENPP1, ACP2